# Cardiolipin Biosynthesis CL(i-12:0/i-17:0/i-20:0/a-17:0) (SMP0052932, PW053840)

Organism: Homo sapiens
Category: Disease

## Description
Cardiolipin (CL) is an important component of the inner mitochondrial membrane where it constitutes about 20% of the total lipid composition. It is essential for the optimal function of numerous enzymes that are involved in mitochondrial energy metabolism. (Wikipedia) Cardiolipin biosynthesis occurs mainly in the mitochondria, but there also exists an alternative synthesis route for CDP-diacylglycerol that takes place in the endoplasmic reticulum. This second route may supplement this pathway. All membrane-localized enzymes are coloured dark green in the image. First, dihydroxyacetone phosphate (or glycerone phosphate) from glycolysis is used by the cytosolic enzyme glycerol-3-phosphate dehydrogenase [NAD(+)] to synthesize sn-glycerol 3-phosphate. Second, the mitochondrial outer membrane enzyme glycerol-3-phosphate acyltransferase esterifies an acyl-group to the sn-1 position of sn-glycerol 3-phosphate to form 1-acyl-sn-glycerol 3-phosphate (lysophosphatidic acid or LPA). Third, the enzyme 1-acyl-sn-glycerol-3-phosphate acyltransferase converts LPA into phosphatidic acid (PA or 1,2-diacyl-sn-glycerol 3-phosphate) by esterifying an acyl-group to the sn-2 position of the glycerol backbone. PA is then transferred to the inner mitochondrial membrane to continue cardiolipin synthesis. Fourth, magnesium-dependent phosphatidate cytidylyltransferase catalyzes the conversion of PA into CDP-diacylglycerol. Fifth, CDP-diacylglycerol--glycerol-3-phosphate 3-phosphatidyltransferase synthesizes phosphatidylglycerophosphate (PGP). Sixth, phosphatidylglycerophosphatase and protein-tyrosine phosphatase dephosphorylates PGP to form phosphatidylglycerol (PG). Last, cardiolipin synthase catalyzes the synthesis of cardiolipin by transferring a phosphatidyl group from a second CDP-diacylglycerol to PG. It requires a divalent metal cation cofactor. Newly synthesized cardiolipins undergo remodeling, a process carried out by the enzyme tafazzin. A mutated tafazzin gene disrupts this post-synthetic remodeling and causes Barth syndrome (BTHS), an X-linked human disease (PMID: 16973164). BTHS patients seem to lack acyl specificity and consequently, many potential cardiolipin species can exist (PMID: 16226238).

## Steps
1. NADH + Dihydroxyacetone phosphate + Hydrogen Ion => NAD + Glycerol 3-phosphate; enzyme: Glycerol-3-phosphate dehydrogenase [NAD(+)], cytoplasmic (GPD1)
2. Isododecanoyl-CoA + Glycerol 3-phosphate => Coenzyme A + LPA(i-12:0/0:0); enzyme: Glycerol-3-phosphate acyltransferase 1, mitochondrial (GPAM)
3. LPA(i-12:0/0:0) + Isoheptadecanoyl-CoA => Coenzyme A + PA(i-12:0/i-17:0); enzyme: 1-acyl-sn-glycerol-3-phosphate acyltransferase epsilon (AGPAT5)
4. Cytidine triphosphate + PA(i-12:0/i-17:0) => CDP-DG(i-12:0/i-17:0) + Pyrophosphate; enzyme: Phosphatidate cytidylyltransferase 2 (CDS2); EC 2.7.7.41
5. CDP-DG(i-12:0/i-17:0) + Glycerol 3-phosphate => Cytidine monophosphate + PGP(i-12:0/i-17:0); enzyme: CDP-diacylglycerol--glycerol-3-phosphate 3-phosphatidyltransferase, mitochondrial (PGS1); EC 2.7.8.5
6. PGP(i-12:0/i-17:0) + Water => PG(i-12:0/i-17:0) + Phosphate; enzyme: Phosphatidylglycerophosphatase and protein-tyrosine phosphatase 1 (PTPMT1)
7. CDP-DG(i-20:0/a-17:0) + PG(i-12:0/i-17:0) => Cytidine monophosphate + CL(i-12:0/i-17:0/i-20:0/a-17:0); enzyme: Cardiolipin synthase (CRLS1)

## Linked pathways
Glycolysis via Dihydroxyacetone phosphate

## Proteins
Phosphatidate cytidylyltransferase 2 (CDS2, O95674); Cardiolipin synthase (CRLS1, Q9UJA2); CDP-diacylglycerol--glycerol-3-phosphate 3-phosphatidyltransferase, mitochondrial (PGS1, Q32NB8); Glycerol-3-phosphate acyltransferase 1, mitochondrial (GPAM, Q9HCL2); Glycerol-3-phosphate dehydrogenase [NAD(+)], cytoplasmic (GPD1, P21695); Phosphatidylglycerophosphatase and protein-tyrosine phosphatase 1 (PTPMT1, Q8WUK0); 1-acyl-sn-glycerol-3-phosphate acyltransferase epsilon (AGPAT5, Q9NUQ2)

## Metabolites
CDP-DG(i-12:0/i-17:0); CDP-DG(i-20:0/a-17:0); CL(i-12:0/i-17:0/i-20:0/a-17:0); Coenzyme A; Cytidine monophosphate; Cytidine triphosphate; Dihydroxyacetone phosphate; Glycerol 3-phosphate; Hydrogen Ion; Isododecanoyl-CoA; Isoheptadecanoyl-CoA; LPA(i-12:0/0:0); NAD; NADH; PA(i-12:0/i-17:0); PG(i-12:0/i-17:0); PGP(i-12:0/i-17:0); Phosphate; Pyrophosphate; Water

## References
PMID 16678169, PMID 21173190, PMID 22409430, PMID 18238778, PMID 16460752, PMID 24549054, PMID 7772607, PMID 14702039, PMID 17974005